One subsystem of AGORA2 Salmonella enterica subsp enterica serovar Montevideo str IA 2010008286, a genome-scale metabolic model of Salmonella enterica subsp enterica serovar Montevideo str IA 2010008286, version 2.01: 22 reactions and 32 genes.

1. aconitase (half-reaction A, Citrate hydro-lyase), EC 4.2.1.3
   Citrate ⇌ cis-Aconitate + Water  (cytosol)
   Genes: SEEM8286_RS26375

2. aconitase (half-reaction B, Isocitrate hydro-lyase), EC 4.2.1.3
   cis-Aconitate + Water ⇌ Isocitrate  (cytosol)
   Genes: SEEM8286_RS26375

3. isocitrate dehydrogenase NAD irreversible
   Isocitrate + Nicotinamide adenine dinucleotide → 2-Oxoglutarate + Carbon dioxide + Nicotinamide adenine dinucleotide - reduced  (cytosol)

4. 2-oxoglutarate dehydrogenase, EC 1.2.4.2
   2-Oxoglutarate + proton + Thiamine diphosphate → 3-Carboxy-1-hydroxypropyl-ThPP + Carbon dioxide  (cytosol)
   Genes: 882868.3.2359_11.peg or 882868.3.2360_12.peg

5. 3-Carboxy-1-hydroxypropyl-ThPP:lipoamide, EC 1.2.4.2
   3-Carboxy-1-hydroxypropyl-ThPP + lipoamide ⇌ S-Succinyldihydrolipoamide + Thiamine diphosphate  (cytosol)
   Genes: 882868.3.2359_11.peg or 882868.3.2360_12.peg

6. Isocitrate Dehydrogenase (NADP), EC 1.1.1.42
   Isocitrate + Nicotinamide adenine dinucleotide phosphate → 2-Oxoglutarate + Carbon dioxide + Nicotinamide adenine dinucleotide phosphate - reduced  (cytosol)
   Genes: 882868.3.3522_7.peg or 882868.3.3532_7.peg

7. Isocitrate lyase, EC 4.1.3.1
   Isocitrate → glyoxylate + Succinate  (cytosol)
   Genes: 882868.3.33_41.peg

8. succinate dehydrogenase
   Flavin adenine dinucleotide oxidized + Succinate → Flavin adenine dinucleotide reduced + Fumarate  (cytosol)

9. fumarate reductase, EC 1.3.99.1
   Fumarate + Menaquinol 8 → Menaquinone 8 + Succinate  (cytosol)
   Genes: 882868.3.186_26.peg or 882868.3.187_24.peg

10. succinate dehydrogenase (irreversible) (menaquinone8)
   Menaquinone 8 + Succinate → Fumarate + Menaquinol 8  (cytosol)
   Genes: 882868.3.2355_29.peg or 882868.3.2356_33.peg

11. fumarate reductase, EC 1.3.99.1
   2-Demethylmenaquinol 8 + Fumarate → 2-Demethylmenaquinone 8 + Succinate  (cytosol)
   Genes: 882868.3.186_26.peg or 882868.3.187_24.peg

12. succinate dehydrogenase (irreversible), EC 1.3.5.2
   Ubiquinone-8 + Succinate → Fumarate + Ubiquinol-8  (cytosol)
   Genes: 882868.3.2355_29.peg or 882868.3.2356_33.peg

13. fumarate reductase, EC 1.3.99.1
   Fumarate + Ubiquinol-8 → Ubiquinone-8 + Succinate  (cytosol)

14. succinyl-CoA synthetase (ADP-forming), EC 6.2.1.5
   ATP + Coenzyme A + Succinate ⇌ ADP + hydrogenphosphate + Succinyl-CoA  (cytosol)
   Genes: 882868.3.2361_21.peg or 882868.3.2362_20.peg

15. succinyl-CoA:enzyme N6-(dihydrolipoyl)lysine S-succinyltransferase, irreversible
   dihydrolipoamide + Succinyl-CoA → S-Succinyldihydrolipoamide + Coenzyme A  (cytosol)
   Genes: 882868.3.2359_11.peg or 882868.3.2360_12.peg

16. Fumarase, EC 4.2.1.2
   Fumarate + Water ⇌ L-malate  (cytosol)
   Genes: 882868.3.135_35.peg or 882868.3.172_36.peg or 882868.3.3768_34.peg or 882868.3.3769_36.peg

17. Malate Dehydrogenase, EC 1.1.1.299, 1.1.1.37
   L-malate + Nicotinamide adenine dinucleotide ⇌ proton + Nicotinamide adenine dinucleotide - reduced + Oxaloacetate  (cytosol)
   Genes: 882868.3.760_38.peg

18. Oxaloacetate synthase, reversible, EC 2.3.3.1, 2.3.3.3, 4.1.3.7
   Citrate + Coenzyme A + proton ⇌ Acetyl-CoA + Water + Oxaloacetate  (cytosol)
   Genes: 882868.3.2354.peg

19. phosphoenolpyruvate carboxykinase, EC 4.1.1.49
   ATP + Oxaloacetate → ADP + Carbon dioxide + Phosphoenolpyruvate  (cytosol)
   Genes: SEEM8286_RS31860

20. malic enzyme (NAD), EC 1.1.1.38
   L-malate + Nicotinamide adenine dinucleotide → Carbon dioxide + Nicotinamide adenine dinucleotide - reduced + Pyruvate  (cytosol)
   Genes: SEEM8286_RS42035

21. Citrate Lyase, EC 4.1.3.6
   Citrate → Acetate + Oxaloacetate  (cytosol)
   Genes: (SEEM8286_RS34060 or SEEM8286_RS25900) or (SEEM8286_RS25905 or SEEM8286_RS34055) or (SEEM8286_RS25895 or SEEM8286_RS34065)

22. succinate dehyrdogenase, EC 1.3.99.1
   Flavin adenine dinucleotide reduced + Ubiquinone-8 ⇌ Flavin adenine dinucleotide oxidized + Ubiquinol-8  (cytosol)
   Genes: ((SEEM8286_RS34515 or SEEM8286_RS24365) and (SEEM8286_RS34520 or SEEM8286_RS24360)) or SEEM8286_RS34505 or SEEM8286_RS34510

Genes: 882868.3.2359_11.peg, 882868.3.2360_12.peg, SEEM8286_RS26375, SEEM8286_RS34060, SEEM8286_RS25900, SEEM8286_RS25905, SEEM8286_RS34055, SEEM8286_RS25895, SEEM8286_RS34065, 882868.3.186_26.peg, 882868.3.187_24.peg, 882868.3.135_35.peg, 882868.3.172_36.peg, 882868.3.3768_34.peg, 882868.3.3769_36.peg, 882868.3.3522_7.peg, 882868.3.3532_7.peg, 882868.3.33_41.peg, 882868.3.760_38.peg, SEEM8286_RS42035, 882868.3.2354.peg, SEEM8286_RS31860, SEEM8286_RS34515, SEEM8286_RS24365, SEEM8286_RS34520, SEEM8286_RS24360, SEEM8286_RS34505, SEEM8286_RS34510, 882868.3.2355_29.peg, 882868.3.2356_33.peg, 882868.3.2361_21.peg, 882868.3.2362_20.peg

Subsystem: Citric acid cycle